Citric Acid Cycle in Saccharomyces cerevisiae S288C
Subsystem of lgmncmodiMM904_NADcorrected_1127_MTHFDi (tlawrence3/Tasmanian-Devil), a genome-scale metabolic model of Saccharomyces cerevisiae S288C. It holds 15 reactions and 23 genes.
The model file names no subsystems; reactions are grouped by the subsystem or pathway that their identifiers have in BiGG, VMH, KEGG or MetaCyc, so a group may be only a fragment of its pathway.

1. Aconitate hydratase, EC 4.2.1.3
   Citrate <-> Isocitrate  (cytosol)
   Genes: ACO1

2. ICDHy
   Isocitrate -> 2_Oxoglutarate + CO2  (cytosol)
   Genes: IDP2

3. Fumarase, EC 4.2.1.2
   Fumarate <-> L_Malate  (cytosol)
   Genes: FUM1

4. Malate dehydrogenase, EC 1.1.1.299, 1.1.1.37
   L_Malate <-> Oxaloacetate  (cytosol)
   Genes: MDH2

5. Succinate dehydrogenase, EC 1.3.5.1
   Succinate <-> Fumarate  (mitochondrion)
   Genes: (SDH3 and SDH1 and SDH2 and SHH4) or (SDH4 and SDH1 and SDH2 and SHH3) or (SDH4 and SDH9 and SDH3 and SDH2) or (SDH4 and SDH3 and SDH1 and SDH2)

6. Fumarase  mitochondrial, EC 4.2.1.2
   Fumarate <-> L_Malate  (mitochondrion)
   Genes: FUM1

7. Malate dehydrogenase  mitochondrial, EC 1.1.1.299, 1.1.1.37
   L_Malate <-> Oxaloacetate  (mitochondrion)
   Genes: MDH1

8. Citrate synthase, EC 2.3.3.1, 2.3.3.16, 2.3.3.3
   Acetyl_CoA + Oxaloacetate -> Citrate + Coenzyme_A  (mitochondrion)
   Genes: CIT1 or CIT3

9. Aconitate hydratase, EC 4.2.1.3
   Citrate <-> Isocitrate  (mitochondrion)
   Genes: ACO1 or ACO2

10. Isocitrate dehydrogenase  NAD, EC 1.1.1.286, 1.1.1.41
   Isocitrate -> 2_Oxoglutarate + CO2  (mitochondrion)
   Genes: IDH1 and IDH2

11. Oxoglutarate dehydrogenase  lipoamide, EC 1.2.4.2
   2_Oxoglutarate + Lipoamide <-> CO2 + S_Succinyldihydrolipoamide  (mitochondrion)
   Genes: KGD1 and KGD2 and LPD1

12. Oxoglutarate dehydrogenase  dihydrolipoamide S succinyltransferase, EC 2.3.1.61
   Coenzyme_A + S_Succinyldihydrolipoamide -> Dihydrolipoamide + Succinyl_CoA  (mitochondrion)
   Genes: KGD1 and KGD2 and LPD1

13. Succinate  CoA ligase  ADP forming, EC 6.2.1.5
   Coenzyme_A + Succinate <-> Succinyl_CoA  (mitochondrion)
   Genes: LSC2 and LSC1

14. Isocitrate dehydrogenase  NADP, EC 1.1.1.42
   Isocitrate -> 2_Oxoglutarate + CO2  (mitochondrion)
   Genes: IDP1

15. Succinate dehydrogenase  ubiquinone 6   mitochondrial, EC 1.3.5.1
   Ubiquinone_6 + Succinate <-> Fumarate + Ubiquinol_6  (mitochondrion)
   Genes: (SDH4 and SDH3 and SDH1 and SDH2) or (SDH3 and SDH1 and SDH2 and SHH4) or (SDH4 and SDH1 and SDH2 and SHH3) or (SDH4 and SDH9 and SDH3 and SDH2)